Cytosolic fatty acid synthesis in an organism or community that the file does not name
Subsystem of Generated by getModelFromHomology using iTO977 and KEGG (ModelSEED/ModelSEEDDatabase), a genome-scale metabolic model of an organism or community that the file does not name. It holds 48 reactions.

- ATP + CO2 + acetyl-CoA ⇌ ADP + phosphate + malonyl-CoA in the cytoplasm. Acetyl-CoA carboxylase (EC 6.4.1.2), no gene assigned.
- malonyl-CoA + acyl-carrier protein ⇌ CoA + malonyl-[acp] in the cytoplasm. [Acyl-carrier-protein] malonyltransferase (EC 2.3.1.39), no gene assigned.
- malonyl-[acp] + acetyl-[acp] → CO2 + acyl-carrier protein + acetoacetyl-[acp] in the cytoplasm. 3-oxoacyl-[acyl-carrier-protein] synthase (EC 2.3.1.41), no gene assigned.
- CoA + decanoyl-[acp] ⇌ acyl-carrier protein + decanoyl-CoA in the cytoplasm. [Acyl-carrier-protein] acetyltransferase (EC 2.3.1.38), no gene assigned.
- CoA + dodecanoyl-[acp] ⇌ lauroyl-CoA + acyl-carrier protein in the cytoplasm. [Acyl-carrier-protein] acetyltransferase (EC 2.3.1.38), no gene assigned.
- CoA + tetradecanoyl-[acp] ⇌ myristoyl-CoA + acyl-carrier protein in the cytoplasm. [Acyl-carrier-protein] acetyltransferase (EC 2.3.1.38), no gene assigned.
- CoA + hexadecanoyl-[acp] ⇌ palmitoyl-CoA + acyl-carrier protein in the cytoplasm. [Acyl-carrier-protein] acetyltransferase (EC 2.3.1.38), no gene assigned.
- CoA + stearoyl-[acp] ⇌ octadecanoyl-CoA + acyl-carrier protein in the cytoplasm. [Acyl-carrier-protein] acetyltransferase (EC 2.3.1.38), no gene assigned.
- acetyl-CoA + acyl-carrier protein ⇌ CoA + acetyl-[acp] in the cytoplasm. [Acyl-carrier-protein] acetyltransferase (EC 2.3.1.38), no gene assigned.
- NADPH + acetoacetyl-[acp] ⇌ NADP(+) + (R)-3-hydroxybutanoyl-[acp] in the cytoplasm. 3-oxoacyl-[acyl-carrier-protein] reductase (EC 1.1.1.100), no gene assigned.
- (R)-3-hydroxybutanoyl-[acp] → trans-but-2-enoyl-[acp] in the cytoplasm. 3-hydroxyacyl-[acyl-carrier-protein] dehydrase (EC 4.2.1.61), no gene assigned.
- NADPH + trans-but-2-enoyl-[acp] ⇌ NADP(+) + butyryl-[acp] in the cytoplasm. Enoyl-[acyl-carrier-protein] reductase [NADH] (EC 1.3.1.9), no gene assigned.
- malonyl-[acp] + butyryl-[acp] → CO2 + acyl-carrier protein + 3-oxohexanoyl-[acp] in the cytoplasm. 3-oxoacyl-[acyl-carrier-protein] synthase (EC 2.3.1.41), no gene assigned.
- NADPH + 3-oxohexanoyl-[acp] ⇌ NADP(+) + (R)-3-hydroxyhexanoyl-[acp] in the cytoplasm. 3-oxoacyl-[acyl-carrier-protein] reductase (EC 1.1.1.100), no gene assigned.
- (R)-3-hydroxyhexanoyl-[acp] → trans-hex-2-enoyl-[acp] in the cytoplasm. 3-hydroxyacyl-[acyl-carrier-protein] dehydrase (EC 4.2.1.61), no gene assigned.
- NADPH + trans-hex-2-enoyl-[acp] ⇌ NADP(+) + hexanoyl-[acp] in the cytoplasm. Enoyl-[acyl-carrier-protein] reductase [NADH] (EC 1.3.1.9), no gene assigned.
- malonyl-[acp] + hexanoyl-[acp] → CO2 + acyl-carrier protein + 3-oxooctanoyl-[acp] in the cytoplasm. 3-oxoacyl-[acyl-carrier-protein] synthase (EC 2.3.1.41), no gene assigned.
- NADPH + 3-oxooctanoyl-[acp] ⇌ NADP(+) + (R)-3-hydroxyoctanoyl-[acp] in the cytoplasm. 3-oxoacyl-[acyl-carrier-protein] reductase (EC 1.1.1.100), no gene assigned.
- (R)-3-hydroxyoctanoyl-[acp] → trans-oct-2-enoyl-[acp] in the cytoplasm. 3-hydroxyacyl-[acyl-carrier-protein] dehydrase (EC 4.2.1.61), no gene assigned.
- NADPH + trans-oct-2-enoyl-[acp] ⇌ NADP(+) + octanoyl-[acp] in the cytoplasm. Enoyl-[acyl-carrier-protein] reductase [NADH] (EC 1.3.1.9), no gene assigned.
- malonyl-[acp] + octanoyl-[acp] → CO2 + acyl-carrier protein + 3-oxodecanoyl-[acp] in the cytoplasm. 3-oxoacyl-[acyl-carrier-protein] synthase (EC 2.3.1.41), no gene assigned.
- NADPH + 3-oxodecanoyl-[acp] ⇌ NADP(+) + (R)-3-hydroxydecanoyl-[acp] in the cytoplasm. 3-oxoacyl-[acyl-carrier-protein] reductase (EC 1.1.1.100), no gene assigned.
- (R)-3-hydroxydecanoyl-[acp] → trans-dec-2-enoyl-[acp] in the cytoplasm. 3-hydroxyacyl-[acyl-carrier-protein] dehydrase (EC 4.2.1.61), no gene assigned.
- NADPH + trans-dec-2-enoyl-[acp] ⇌ NADP(+) + decanoyl-[acp] in the cytoplasm. Enoyl-[acyl-carrier-protein] reductase [NADH] (EC 1.3.1.9), no gene assigned.
- decanoyl-[acp] → acyl-carrier protein + decanoic acid in the cytoplasm. Acyl-[acyl-carrier-protein] hydrolase (EC 3.1.2.14), no gene assigned.
- malonyl-[acp] + decanoyl-[acp] → CO2 + acyl-carrier protein + 3-oxododecanoyl-[acp] in the cytoplasm. 3-oxoacyl-[acyl-carrier-protein] synthase (EC 2.3.1.41), no gene assigned.
- NADPH + 3-oxododecanoyl-[acp] ⇌ NADP(+) + (R)-3-hydroxydodecanoyl-[acp] in the cytoplasm. 3-oxoacyl-[acyl-carrier-protein] reductase (EC 1.1.1.100), no gene assigned.
- (R)-3-hydroxydodecanoyl-[acp] → trans-dodec-2-enoyl-[acp] in the cytoplasm. 3-hydroxyacyl-[acyl-carrier-protein] dehydrase (EC 4.2.1.61), no gene assigned.
- NADPH + trans-dodec-2-enoyl-[acp] ⇌ NADP(+) + dodecanoyl-[acp] in the cytoplasm. Enoyl-[acyl-carrier-protein] reductase [NADH] (EC 1.3.1.9), no gene assigned.
- dodecanoyl-[acp] → lauric acid + acyl-carrier protein in the cytoplasm. Acyl-[acyl-carrier-protein] hydrolase (EC 3.1.2.14), no gene assigned.
- malonyl-[acp] + dodecanoyl-[acp] → CO2 + acyl-carrier protein + 3-oxotetradecanoyl-[acp] in the cytoplasm. 3-oxoacyl-[acyl-carrier-protein] synthase (EC 2.3.1.41), no gene assigned.
- NADPH + 3-oxotetradecanoyl-[acp] ⇌ NADP(+) + (R)-3-hydroxytetradecanoyl-[acp] in the cytoplasm. 3-oxoacyl-[acyl-carrier-protein] reductase (EC 1.1.1.100), no gene assigned.
- (R)-3-hydroxytetradecanoyl-[acp] → trans-tetradec-2-enoyl-[acp] in the cytoplasm. 3-hydroxyacyl-[acyl-carrier-protein] dehydrase (EC 4.2.1.61), no gene assigned.
- NADPH + trans-tetradec-2-enoyl-[acp] ⇌ NADP(+) + tetradecanoyl-[acp] in the cytoplasm. Enoyl-[acyl-carrier-protein] reductase [NADH] (EC 1.3.1.9), no gene assigned.
- tetradecanoyl-[acp] → myristic acid + acyl-carrier protein in the cytoplasm. Acyl-[acyl-carrier-protein] hydrolase (EC 3.1.2.14), no gene assigned.
- malonyl-[acp] + tetradecanoyl-[acp] → CO2 + acyl-carrier protein + 3-oxohexadecanoyl-[acp] in the cytoplasm. 3-oxoacyl-[acyl-carrier-protein] synthase (EC 2.3.1.41), no gene assigned.
- NADPH + 3-oxohexadecanoyl-[acp] ⇌ NADP(+) + (R)-3-hydroxypalmitoyl-[acp] in the cytoplasm. 3-oxoacyl-[acyl-carrier-protein] reductase (EC 1.1.1.100), no gene assigned.
- (R)-3-hydroxypalmitoyl-[acp] → trans-hexadec-2-enoyl-[acp] in the cytoplasm. 3-hydroxyacyl-[acyl-carrier-protein] dehydrase (EC 4.2.1.61), no gene assigned.
- NADPH + trans-hexadec-2-enoyl-[acp] ⇌ NADP(+) + hexadecanoyl-[acp] in the cytoplasm. Enoyl-[acyl-carrier-protein] reductase [NADH] (EC 1.3.1.9), no gene assigned.
- hexadecanoyl-[acp] → palmitic acid + acyl-carrier protein in the cytoplasm. Acyl-[acyl-carrier-protein] hydrolase (EC 3.1.2.14), no gene assigned.
- malonyl-[acp] + hexadecanoyl-[acp] → CO2 + acyl-carrier protein + 3-oxostearoyl-[acp] in the cytoplasm. 3-oxoacyl-[acyl-carrier-protein] synthase (EC 2.3.1.41), no gene assigned.
- NADPH + 3-oxostearoyl-[acp] ⇌ NADP(+) + 3-hydroxyoctadecanoyl-[acp] in the cytoplasm. 3-oxoacyl-[acyl-carrier-protein] reductase (EC 1.1.1.100), no gene assigned.
- 3-hydroxyoctadecanoyl-[acp] → trans-octadec-2-enoyl-[acp] in the cytoplasm. 3-hydroxyacyl-[acyl-carrier-protein] dehydrase (EC 4.2.1.61), no gene assigned.
- NADPH + trans-octadec-2-enoyl-[acp] ⇌ NADP(+) + stearoyl-[acp] in the cytoplasm. Enoyl-[acyl-carrier-protein] reductase [NADH] (EC 1.3.1.9), no gene assigned.
- stearoyl-[acp] → stearic acid + acyl-carrier protein in the cytoplasm. Acyl-[acyl-carrier-protein] hydrolase (EC 3.1.2.14), no gene assigned.
- acetyl-CoA + glyoxylate → CoA + malate in the peroxisome. malate synthase, no gene assigned.
- acyl CoAs + glycerophosphatidylcholine → CoA + phosphatidylcholines in the cytoplasm. Lyso-phosphatidylcholine acyltransferase acyltransferase, yeast-specific, no gene assigned.
- acetyl-CoA + glyoxylate → CoA + malate in the cytoplasm. malate synthase, no gene assigned.